AGORA2 Klebsiella pneumoniae subsp pneumoniae KPNIH8: Purine synthesis
Organism: Klebsiella pneumoniae subsp pneumoniae KPNIH8
13 reactions and 19 genes.
Reactions are grouped by the subsystem they have in other AGORA2 strains.

- N6-(1,2-Dicarboxyethyl)-AMP <=> AMP + Fumarate in the cytoplasm. adenylsuccinate lyase (EC 4.3.2.2), encoded by WP_004150804.1 or KPNIH8_RS11280 or KPNIH8_RS11280 or WP_004150804.1.
- (S)-2-[5-Amino-1-(5-phospho-D-ribosyl)imidazole-4-carboxamido]succinate <=> 5-Amino-1-(5-Phospho-D-ribosyl)imidazole-4-carboxamide + Fumarate in the cytoplasm. adenylosuccinate lyase (EC 4.3.2.2), encoded by KPNIH8_RS11280 or WP_004150804.1 or WP_004150804.1 or KPNIH8_RS11280.
- 10-Formyltetrahydrofolate + 5-Amino-1-(5-Phospho-D-ribosyl)imidazole-4-carboxamide <=> 5-Formamido-1-(5-phospho-D-ribosyl)imidazole-4-carboxamide + 5,6,7,8-Tetrahydrofolate in the cytoplasm. Phosphoribosylaminoimidazolecarboxamide Formyltransferase (EC 2.1.2.3), encoded by KPNIH8_RS04505 and KPNIH8_RS04505.
- H2O + IMP <=> 5-Formamido-1-(5-phospho-D-ribosyl)imidazole-4-carboxamide in the cytoplasm. IMP Cyclohydrolase (EC 2.1.2.3, 3.5.4.10), encoded by KPNIH8_RS04505 and KPNIH8_RS04505.
- L-glutamine + H2O + 5-Phospho-alpha-D-ribose 1-diphosphate => L-glutamate + Diphosphate + 5-Phospho-beta-D-ribosylamine in the cytoplasm. Glutamine Phosphoribosyldiphosphate Amidotransferase (EC 2.4.2.14), encoded by WP_002913213.1 or KPNIH8_RS26800 or KPNIH8_RS08795.
- ATP + Glycine + 5-Phospho-beta-D-ribosylamine => ADP + N1-(5-Phospho-D-ribosyl)glycinamide + H+ + phosphate in the cytoplasm. phosphoribosylglycinamide synthetase (EC 6.3.4.13), encoded by WP_002884357.1 or KPNIH8_RS04500.
- 10-Formyltetrahydrofolate + N1-(5-Phospho-D-ribosyl)glycinamide => N2-Formyl-N1-(5-phospho-D-ribosyl)glycinamide + H+ + 5,6,7,8-Tetrahydrofolate in the cytoplasm. phosphoribosylglycinamide formyltransferase, irreversible (EC 2.1.2.2), encoded by KPNIH8_RS26180 or WP_004152007.1 or WP_004152007.1 or KPNIH8_RS26180.
- ATP + N2-Formyl-N1-(5-phospho-D-ribosyl)glycinamide + L-glutamine + H2O => ADP + 2-(Formamido)-N1-(5-phospho-D-ribosyl)acetamidine + L-glutamate + H+ + phosphate in the cytoplasm. Phosphoribosylformylglycinamidine Synthase (EC 6.3.5.3), encoded by KPNIH8_RS07840 and unknown gene and KPNIH8_RS07840.
- ATP + 2-(Formamido)-N1-(5-phospho-D-ribosyl)acetamidine => ADP + 5-amino-1-(5-phospho-D-ribosyl)imidazole + 2 H+ + phosphate in the cytoplasm. phosphoribosylaminoimidazole synthase (EC 6.3.3.1), encoded by KPNIH8_RS26185 or WP_002913836.1 or WP_002913836.1 or KPNIH8_RS26185.
- 5-amino-1-(5-phospho-D-ribosyl)imidazole + ATP + Bicarbonate => 5-amino-1-(5-phospho-D-ribosyl)imidazole-4-carboxylate + ADP + H+ + phosphate in the cytoplasm. Phosphoribosylaminoimidazole carboxylase (EC 4.1.1.21), encoded by KPNIH8_RS20805 and KPNIH8_RS20810.
- 5-amino-1-(5-phospho-D-ribosyl)imidazole-4-carboxylate + L-aspartate + ATP => (S)-2-[5-Amino-1-(5-phospho-D-ribosyl)imidazole-4-carboxamido]succinate + ADP + H+ + phosphate in the cytoplasm. phosphoribosylaminoimidazolesuccinocarboxamide synthase (EC 6.3.2.6), encoded by KPNIH8_RS26255 or KPNIH8_RS26185 or WP_002913836.1.
- ATP + Formate + N1-(5-Phospho-D-ribosyl)glycinamide => ADP + N2-Formyl-N1-(5-phospho-D-ribosyl)glycinamide + H+ + phosphate in the cytoplasm. GAR transformylase-T (EC 2.1.2.-), encoded by WP_004151450.1 or KPNIH8_RS12975.
- ATP + Inosine => ADP + H+ + IMP in the cytoplasm. Insosine Kinase (EC 2.7.1.73), encoded by KPNIH8_RS20910.